Pathway: beta-Alanine metabolism - Shewanella sp. ANA-3
KEGG pathway shn00410
Organism: Shewanella sp. ANA-3 (Prokaryotes > Bacteria > other Gammaproteobacteria > Shewanella)
Projected from a reference pathway through KEGG orthologs, so not all of it need apply to this organism.
Class: Metabolism > Metabolism of other amino acids

Reactions
- Propenoyl-CoA <=> 3-Hydroxypropionyl-CoA. 3-Hydroxypropionyl-CoA <=> Propenoyl-CoA + H2O (R03045, EC 4.2.1.17). Catalysed by 3-hydroxyacyl-CoA dehydrogenase / enoyl-CoA hydratase / 3-hydroxybutyryl-CoA epimerase: Shewana3_1461; 3-hydroxyacyl-CoA dehydrogenase / enoyl-CoA hydratase / 3-hydroxybutyryl-CoA epimerase / enoyl-CoA isomerase: Shewana3_0024.
- 3-Oxopropanoate => Acetyl-CoA. 3-Oxopropanoate + CoA + NAD+ <=> Acetyl-CoA + CO2 + NADH + H+ (R00705, EC 1.2.1.18, 1.2.1.27). Catalysed by malonate-semialdehyde dehydrogenase (acetylating) / methylmalonate-semialdehyde dehydrogenase: Shewana3_3107, Shewana3_2770.
- 3-Oxopropanoate => Acetyl-CoA. 3-Oxopropanoate + CoA + NADP+ <=> Acetyl-CoA + CO2 + NADPH + H+ (R00706, EC 1.2.1.18). Catalysed by malonate-semialdehyde dehydrogenase (acetylating) / methylmalonate-semialdehyde dehydrogenase: Shewana3_3107, Shewana3_2770.
- 3-Oxopropanoate <=> beta-Alanine. L-Alanine + 3-Oxopropanoate <=> Pyruvate + beta-Alanine (R00907, EC 2.6.1.18). Catalysed by beta-alanine--pyruvate transaminase: Shewana3_3106.
- beta-Alanine <=> 3-Oxopropanoate. beta-Alanine + 2-Oxoglutarate <=> 3-Oxopropanoate + L-Glutamate (R00908, EC 2.6.1.19). Catalysed by 4-aminobutyrate aminotransferase / (S)-3-amino-2-methylpropionate transaminase / 5-aminovalerate transaminase: Shewana3_3091.
- beta-Alanine => Pantothenate. ATP + (R)-Pantoate + beta-Alanine <=> AMP + Diphosphate + Pantothenate (R02473, EC 6.3.2.1). Catalysed by pantoate--beta-alanine ligase: Shewana3_3409.
